Aliivibrio_sp_A20_bc64_testmultiplegenomes (TheMEMOLab/SalmonMicrobialGenomeAtlas_SMGA): Reactions with no subsystem
Organism: an organism or community that the file does not name
23 reactions and 34 genes.

1. arsenate reductase, EC 1.20.4.1
   arsenate + 2 Reduced glutathione -> arsenite + Oxidized glutathione + Water  (cytosol)
   Genes: Aliivibrio_sp._A20_bc64__testmultiplegenomes.RAST.CDS.1725

2. ATP synthase (four protons for one ATP), EC 3.6.3.14
   ADP [cytosol] + 4 proton [extracellular space] + hydrogenphosphate [cytosol] <-> ATP [cytosol] + Water [cytosol] + 3 proton [cytosol]
   Genes: Aliivibrio_sp._A20_bc64__testmultiplegenomes.RAST.CDS.727 or Aliivibrio_sp._A20_bc64__testmultiplegenomes.RAST.CDS.726 or (Aliivibrio_sp._A20_bc64__testmultiplegenomes.RAST.CDS.731 and Aliivibrio_sp._A20_bc64__testmultiplegenomes.RAST.CDS.728 and Aliivibrio_sp._A20_bc64__testmultiplegenomes.RAST.CDS.730 and Aliivibrio_sp._A20_bc64__testmultiplegenomes.RAST.CDS.724 and Aliivibrio_sp._A20_bc64__testmultiplegenomes.RAST.CDS.732 and Aliivibrio_sp._A20_bc64__testmultiplegenomes.RAST.CDS.729) or Aliivibrio_sp._A20_bc64__testmultiplegenomes.RAST.CDS.725

3. formaldehyde glutathione ligase (spontaneous), EC 4.4.1.22
   formaldehyde + Reduced glutathione <-> hydroxymethylglutathione  (cytosol)
   Genes: Aliivibrio_sp._A20_bc64__testmultiplegenomes.RAST.CDS.2772

4. formate dehydrogenase (quinone-8: 2 protons), EC 1.2.2.1
   Formate [cytosol] + 3 proton [cytosol] + Ubiquinone-8 [cytosol] -> Carbon dioxide [cytosol] + 2 proton [extracellular space] + Ubiquinol-8 [cytosol]
   Genes: Aliivibrio_sp._A20_bc64__testmultiplegenomes.RAST.CDS.1981

5. flavin reductase, EC 1.5.1.30, 1.5.1.41
   proton + Nicotinamide adenine dinucleotide phosphate - reduced + Riboflavin -> Nicotinamide adenine dinucleotide phosphate + Reduced riboflavin  (cytosol)
   Genes: Aliivibrio_sp._A20_bc64__testmultiplegenomes.RAST.CDS.662

6. flavin reductase (NAD), EC 1.5.1.36, 1.5.1.41
   proton + Nicotinamide adenine dinucleotide - reduced + Riboflavin -> Nicotinamide adenine dinucleotide + Reduced riboflavin  (cytosol)
   Genes: Aliivibrio_sp._A20_bc64__testmultiplegenomes.RAST.CDS.662

7. ferredoxin oxidoreductase
   Reduced ferredoxin + Nicotinamide adenine dinucleotide phosphate <-> Oxidized ferredoxin + proton + Nicotinamide adenine dinucleotide phosphate - reduced  (cytosol)
   Genes: Aliivibrio_sp._A20_bc64__testmultiplegenomes.RAST.CDS.1522

8. hydrogenase (ubiquinone-8: 2 protons)
   Hydrogen [cytosol] + 2 proton [cytosol] + Ubiquinone-8 [cytosol] -> 2 proton [extracellular space] + Ubiquinol-8 [cytosol]
   Genes: Aliivibrio_sp._A20_bc64__testmultiplegenomes.RAST.CDS.2459

9. NADH dehydrogenase (ubiquinone-8 )
   proton + Nicotinamide adenine dinucleotide - reduced + Ubiquinone-8 -> Nicotinamide adenine dinucleotide + Ubiquinol-8  (cytosol)
   Genes: Aliivibrio_sp._A20_bc64__testmultiplegenomes.RAST.CDS.2257 or Aliivibrio_sp._A20_bc64__testmultiplegenomes.RAST.CDS.930

10. Nitrate reductase (Ubiquinol-8)
   2 proton [cytosol] + Nitrate [cytosol] + Ubiquinol-8 [cytosol] -> Water [cytosol] + 2 proton [extracellular space] + Nitrite [cytosol] + Ubiquinone-8 [cytosol]
   Genes: (Aliivibrio_sp._A20_bc64__testmultiplegenomes.RAST.CDS.1383 and Aliivibrio_sp._A20_bc64__testmultiplegenomes.RAST.CDS.1384) or Aliivibrio_sp._A20_bc64__testmultiplegenomes.RAST.CDS.3904

11. nitrite Reductase (NADH), EC 1.7.1.15, 1.7.1.4
   5 proton + 3 Nicotinamide adenine dinucleotide - reduced + Nitrite -> 2 Water + 3 Nicotinamide adenine dinucleotide + Ammonium  (cytosol)
   Genes: (Aliivibrio_sp._A20_bc64__testmultiplegenomes.RAST.CDS.2645 or Aliivibrio_sp._A20_bc64__testmultiplegenomes.RAST.CDS.3902 or Aliivibrio_sp._A20_bc64__testmultiplegenomes.RAST.CDS.3903) and Aliivibrio_sp._A20_bc64__testmultiplegenomes.RAST.CDS.3904 and (Aliivibrio_sp._A20_bc64__testmultiplegenomes.RAST.CDS.3901 or Aliivibrio_sp._A20_bc64__testmultiplegenomes.RAST.CDS.2646)

12. Nitrite reductase (NADP), EC 1.7.1.4
   5 proton + 3 Nicotinamide adenine dinucleotide phosphate - reduced + Nitrite -> 2 Water + 3 Nicotinamide adenine dinucleotide phosphate + Ammonium  (cytosol)
   Genes: (Aliivibrio_sp._A20_bc64__testmultiplegenomes.RAST.CDS.3901 or Aliivibrio_sp._A20_bc64__testmultiplegenomes.RAST.CDS.2646) or (Aliivibrio_sp._A20_bc64__testmultiplegenomes.RAST.CDS.2645 or Aliivibrio_sp._A20_bc64__testmultiplegenomes.RAST.CDS.3902 or Aliivibrio_sp._A20_bc64__testmultiplegenomes.RAST.CDS.3903)

13. Cytochrome c nitrite reductase
   6 Ferricytochrome c + 2 Water + Ammonium <-> 6 Ferrocytochrome C + 8 proton + Nitrite  (cytosol)
   Genes: Aliivibrio_sp._A20_bc64__testmultiplegenomes.RAST.CDS.1756

14. Dimethyl sulfoxide reductase (Menaquinol 8)
   Dimethyl sulfoxide + Menaquinol 8 -> Dimethyl sulfide + Water + Menaquinone 8  (cytosol)
   Genes: Aliivibrio_sp._A20_bc64__testmultiplegenomes.RAST.CDS.2900 or Aliivibrio_sp._A20_bc64__testmultiplegenomes.RAST.CDS.2902 or Aliivibrio_sp._A20_bc64__testmultiplegenomes.RAST.CDS.2901

15. NADH dehydrogenase (menaquinone-8 & 0 protons)
   proton + Menaquinone 8 + Nicotinamide adenine dinucleotide - reduced -> Menaquinol 8 + Nicotinamide adenine dinucleotide  (cytosol)
   Genes: Aliivibrio_sp._A20_bc64__testmultiplegenomes.RAST.CDS.2257 or Aliivibrio_sp._A20_bc64__testmultiplegenomes.RAST.CDS.930

16. Nitrate reductase (Menaquinol-8)
   2 proton [cytosol] + Menaquinol 8 [cytosol] + Nitrate [cytosol] -> Water [cytosol] + 2 proton [extracellular space] + Menaquinone 8 [cytosol] + Nitrite [cytosol]
   Genes: Aliivibrio_sp._A20_bc64__testmultiplegenomes.RAST.CDS.3904 or (Aliivibrio_sp._A20_bc64__testmultiplegenomes.RAST.CDS.3902 or Aliivibrio_sp._A20_bc64__testmultiplegenomes.RAST.CDS.3903 or Aliivibrio_sp._A20_bc64__testmultiplegenomes.RAST.CDS.2645)

17. Trimethylamine N-oxide reductase menaquinol 8 (extracellular)
   proton [extracellular space] + Menaquinol 8 [cytosol] + Trimethylamine N-oxide [extracellular space] <-> Water [extracellular space] + Menaquinone 8 [cytosol] + trimethylamine [extracellular space]
   Genes: Aliivibrio_sp._A20_bc64__testmultiplegenomes.RAST.CDS.1798

18. bio1
   0.00280616 10-Formyltetrahydrofolate + 0.00280616 2-Demethylmenaquinone 8 + 0.00280616 5-Methyltetrahydrofolate + 0.00280616 acyl carrier protein + 0.0250106 Peptidoglycan polymer (n subunits) + 0.00280616 Adenosylcobalamin + 0.427934 L-alanine + 0.00280616 S-Adenosyl-L-methionine + 0.246697 L-arginine + 0.200831 L-asparagine + 0.200831 L-aspartate + 40.1102 ATP + 0.00280616 Biotin + 0.00280616 calcium(2+) + 0.00280616 Chloride + 0.0311453 cardiolipin (tetraoctadecanoyl, n-C18:0) + 0.00280616 Coenzyme A + 0.00280616 Co2+ + 0.0250106 core oligosaccharide lipid A + 0.0841036 CTP + 0.00280616 Cu2+ + 0.0761465 L-cysteine + 0.0195795 dATP + 0.0124655 dCTP + 0.0124655 dGTP + DNA replication + 0.0195795 dTTP + 0.00280616 Flavin adenine dinucleotide oxidized + 0.00280616 Fe2+ + 0.00280616 Fe3+ + 0.00280616 FMN + 0.219088 L-glutamine + 0.219088 L-glutamate + 0.50987 Glycine + 0.00280616 Reduced glutathione + 0.135407 GTP + 35.5403 Water + 0.0792636 L-histidine + 0.241799 L-isoleucine + 0.00280616 potassium + 0.375389 L-leucine + 0.285438 L-lysine + 0.127801 L-methionine + 0.00280616 magnesium + 0.00280616 Mn2+ + 0.00280616 Menaquinone 8 + 0.00280616 Nicotinamide adenine dinucleotide + 0.00280616 Nicotinamide adenine dinucleotide phosphate + 0.0311453 phosphatidylethanolamine (dioctadecanoyl, n-C18:0) + 0.0311453 Phosphatidylglycerol (dioctadecanoyl, n-C18:0) + 0.154519 L-phenylalanine + 0.00280616 Protoheme + 0.184355 L-proline + Protein biosynthesis + 0.00280616 Putrescine + 0.00280616 Pyridoxal 5-phosphate + 0.00280616 Ubiquinone-8 + 0.00280616 Riboflavin + RNA transcription + 0.179456 L-serine + 0.00280616 Siroheme + 0.00280616 sulfate + 0.00280616 Spermidine + 0.00280616 5,6,7,8-Tetrahydrofolate + 0.00280616 Thiamine diphosphate + 0.211073 L-threonine + 0.0472019 L-tryptophan + 0.120677 L-tyrosine + 0.00280616 UDP-N-acetyl-alpha-D-glucosamine(2-) + 0.0250106 Undecaprenyl diphosphate + 0.0908319 UTP + 0.352233 L-valine + 0.00280616 Zinc -> 0.0250106 Peptidoglycan polymer (n-1 subunits) + 40 ADP + 0.00280616 apoprotein + Produced biomass + 0.00280616 Cobinamide + 0.00280616 5,6-Dimethylbenzimidazole + 40 proton + 39.9972 hydrogenphosphate + 0.484608 Diphosphate  (cytosol)

19. Trimethylamine N-oxide reductase demethylmenaquinol 8 (extracellular)
   2-Demethylmenaquinol 8 [cytosol] + proton [extracellular space] + Trimethylamine N-oxide [extracellular space] <-> 2-Demethylmenaquinone 8 [cytosol] + Water [extracellular space] + trimethylamine [extracellular space]
   Genes: Aliivibrio_sp._A20_bc64__testmultiplegenomes.RAST.CDS.1798

20. NADH dehydrogenase (demethylmenaquinone-8 & 0 protons)
   2-Demethylmenaquinone 8 + proton + Nicotinamide adenine dinucleotide - reduced -> 2-Demethylmenaquinol 8 + Nicotinamide adenine dinucleotide  (cytosol)
   Genes: Aliivibrio_sp._A20_bc64__testmultiplegenomes.RAST.CDS.930 or Aliivibrio_sp._A20_bc64__testmultiplegenomes.RAST.CDS.2257

21. Dimethyl sulfoxide reductase (Demethylmenaquinol 8)
   2-Demethylmenaquinol 8 + Dimethyl sulfoxide -> 2-Demethylmenaquinone 8 + Dimethyl sulfide + Water  (cytosol)
   Genes: Aliivibrio_sp._A20_bc64__testmultiplegenomes.RAST.CDS.2900 or Aliivibrio_sp._A20_bc64__testmultiplegenomes.RAST.CDS.2902 or Aliivibrio_sp._A20_bc64__testmultiplegenomes.RAST.CDS.2901

22. Trimethylamine N-oxide reductase (demethylmenaquinol 8)
   2-Demethylmenaquinol 8 + proton + Trimethylamine N-oxide -> 2-Demethylmenaquinone 8 + Water + trimethylamine  (cytosol)
   Genes: Aliivibrio_sp._A20_bc64__testmultiplegenomes.RAST.CDS.2900 or Aliivibrio_sp._A20_bc64__testmultiplegenomes.RAST.CDS.2902 or Aliivibrio_sp._A20_bc64__testmultiplegenomes.RAST.CDS.2901

23. Trimethylamine N-oxide reductase (menaquinol 8)
   proton + Menaquinol 8 + Trimethylamine N-oxide -> Water + Menaquinone 8 + trimethylamine  (cytosol)
   Genes: Aliivibrio_sp._A20_bc64__testmultiplegenomes.RAST.CDS.4020 or Aliivibrio_sp._A20_bc64__testmultiplegenomes.RAST.CDS.3098 or Aliivibrio_sp._A20_bc64__testmultiplegenomes.RAST.CDS.3097 or Aliivibrio_sp._A20_bc64__testmultiplegenomes.RAST.CDS.4021

Genes: Aliivibrio_sp._A20_bc64__testmultiplegenomes.RAST.CDS.1725, Aliivibrio_sp._A20_bc64__testmultiplegenomes.RAST.CDS.727, Aliivibrio_sp._A20_bc64__testmultiplegenomes.RAST.CDS.726, Aliivibrio_sp._A20_bc64__testmultiplegenomes.RAST.CDS.731, Aliivibrio_sp._A20_bc64__testmultiplegenomes.RAST.CDS.728, Aliivibrio_sp._A20_bc64__testmultiplegenomes.RAST.CDS.730, Aliivibrio_sp._A20_bc64__testmultiplegenomes.RAST.CDS.724, Aliivibrio_sp._A20_bc64__testmultiplegenomes.RAST.CDS.732, Aliivibrio_sp._A20_bc64__testmultiplegenomes.RAST.CDS.729, Aliivibrio_sp._A20_bc64__testmultiplegenomes.RAST.CDS.725, Aliivibrio_sp._A20_bc64__testmultiplegenomes.RAST.CDS.2900, Aliivibrio_sp._A20_bc64__testmultiplegenomes.RAST.CDS.2902, Aliivibrio_sp._A20_bc64__testmultiplegenomes.RAST.CDS.2901, Aliivibrio_sp._A20_bc64__testmultiplegenomes.RAST.CDS.2772, Aliivibrio_sp._A20_bc64__testmultiplegenomes.RAST.CDS.1981, Aliivibrio_sp._A20_bc64__testmultiplegenomes.RAST.CDS.662, Aliivibrio_sp._A20_bc64__testmultiplegenomes.RAST.CDS.1522, Aliivibrio_sp._A20_bc64__testmultiplegenomes.RAST.CDS.2459, Aliivibrio_sp._A20_bc64__testmultiplegenomes.RAST.CDS.2257, Aliivibrio_sp._A20_bc64__testmultiplegenomes.RAST.CDS.930, Aliivibrio_sp._A20_bc64__testmultiplegenomes.RAST.CDS.1383, Aliivibrio_sp._A20_bc64__testmultiplegenomes.RAST.CDS.1384, Aliivibrio_sp._A20_bc64__testmultiplegenomes.RAST.CDS.3904, Aliivibrio_sp._A20_bc64__testmultiplegenomes.RAST.CDS.3902, Aliivibrio_sp._A20_bc64__testmultiplegenomes.RAST.CDS.3903, Aliivibrio_sp._A20_bc64__testmultiplegenomes.RAST.CDS.2645, Aliivibrio_sp._A20_bc64__testmultiplegenomes.RAST.CDS.3901, Aliivibrio_sp._A20_bc64__testmultiplegenomes.RAST.CDS.2646, Aliivibrio_sp._A20_bc64__testmultiplegenomes.RAST.CDS.1756, Aliivibrio_sp._A20_bc64__testmultiplegenomes.RAST.CDS.4020, Aliivibrio_sp._A20_bc64__testmultiplegenomes.RAST.CDS.3098, Aliivibrio_sp._A20_bc64__testmultiplegenomes.RAST.CDS.3097, Aliivibrio_sp._A20_bc64__testmultiplegenomes.RAST.CDS.4021, Aliivibrio_sp._A20_bc64__testmultiplegenomes.RAST.CDS.1798